One subsystem of SRR9222117.asm1 (Gibbons-Lab/2021_microbiome_course_data), a genome-scale metabolic model of an organism or community that the file does not name: 15 reactions and 21 genes.
The model file names no subsystems; reactions are grouped by the subsystem or pathway that their identifiers have in BiGG, VMH, KEGG or MetaCyc, so a group may be only a fragment of its pathway.

1. Acetate kinase, EC 2.7.2.1, 2.7.2.15
   Acetate + ATP <=> Acetyl phosphate + ADP  (cytosol)
   Genes: k141_116_52
   Rhea 11352, 11353; KEGG R00315; MetaNetX MNXR95269

2. Phosphotransacetylase, EC 2.3.1.8
   Acetyl-CoA + Phosphate <=> Acetyl phosphate + Coenzyme A  (cytosol)
   Genes: k141_155_28 or k141_178_57
   Rhea 19521, 19522; KEGG R00230; MetaNetX MNXR103319

3. Alcohol dehydrogenase (L-lactaldehyde), EC 1.1.1.21, 1.1.1.6, 1.1.1.78
   L-Lactaldehyde + Nicotinamide adenine dinucleotide <=> H+ + Methylglyoxal + Nicotinamide adenine dinucleotide - reduced  (cytosol)
   Genes: k141_23_77
   KEGG R02531, R10715; MetaNetX MNXR95715

4. PANO
   H2O + Methylglyoxal + Nicotinamide adenine dinucleotide => 2 H+ + Nicotinamide adenine dinucleotide - reduced + Pyruvate  (cytosol)
   Genes: k141_79_45

5. D3AIBT
   D-3-Amino-isobutanoate + Pyruvate <=> 2-Methyl-3-oxopropanoate + L-Alanine  (cytosol)

6. D-lactate dehydrogenase, EC 1.1.1.28
   D-Lactate + Nicotinamide adenine dinucleotide <=> H+ + Nicotinamide adenine dinucleotide - reduced + Pyruvate  (cytosol)
   Genes: k141_23_81
   Rhea 16369, 16370; KEGG R00704; MetaNetX MNXR101037

7. Pyruvate formate lyase, EC 2.3.1.54
   Coenzyme A + Pyruvate => Acetyl-CoA + Formate  (cytosol)
   Genes: k141_155_40 or k141_155_41 or k141_158_45 or (k141_155_40 and k141_155_41)
   Rhea 11844, 11845; KEGG R00212; MetaNetX MNXR102514

8. Acetaldehyde dehydrogenase (acetylating), EC 1.2.1.10
   Acetaldehyde + Coenzyme A + Nicotinamide adenine dinucleotide <=> Acetyl-CoA + H+ + Nicotinamide adenine dinucleotide - reduced  (cytosol)
   Genes: k141_115_33 or k141_157_79 or k141_178_25
   Rhea 23288, 23289; KEGG R00228; MetaNetX MNXR95210

9. Pyruvate flavodoxin oxidoreductase, EC 1.2.7.-, 1.2.7.1
   Coenzyme A + Flavodoxin (oxidized) - obsolete + H+ + Pyruvate => Acetyl-CoA + CO2 + Flavodoxin (reduced) - obsolete  (cytosol)
   Genes: k141_115_103
   KEGG R10866; MetaNetX MNXR102515

10. Aldose reductase (acetol)
   Acetol cytosol + H+ + Nicotinamide adenine dinucleotide phosphate - reduced => (S)-Propane-1,2-diol + Nicotinamide adenine dinucleotide phosphate  (cytosol)
   Genes: k141_178_25 or k141_188_20 or k141_23_91
   MetaNetX MNXR95789

11. Lactate racemase, EC 5.1.2.1
   L-Lactate <=> D-Lactate  (cytosol)
   Genes: k141_161_48
   Rhea 10960, 10961; KEGG R01450; MetaNetX MNXR101281

12. Sodium transport out via ABC system, EC 3.6.3.15, 3.6.3.7
   ATP [cytosol] + H2O [cytosol] + Sodium [cytosol] => ADP [cytosol] + H+ [cytosol] + Sodium [extracellular space] + Phosphate [cytosol]
   Genes: k141_115_158 or k141_154_54
   Rhea 14633, 14634; MetaNetX MNXR101802

13. Oxaloacetate decarboxylase, EC 1.1.1.38, 1.1.1.40, 4.1.1.3
   H+ + Oxaloacetate => CO2 + Pyruvate  (cytosol)
   Genes: k141_178_57 or k141_23_17
   Rhea 15641, 15642; KEGG R00217; MetaNetX MNXR102097

14. Alcohol dehydrogenase  reverse rxn  acetaldehyde   ethanol, EC 1.1.1.1, 1.1.1.71
   Acetaldehyde + H+ + Nicotinamide adenine dinucleotide - reduced <=> Ethanol + Nicotinamide adenine dinucleotide  (cytosol)
   Genes: k141_156_40
   Rhea 25290, 25291; KEGG R00754; MetaNetX MNXR95725

15. Alcohol dehydrogenase (ethanol), EC 1.1.1.1, 1.1.1.71
   Ethanol + Nicotinamide adenine dinucleotide <=> Acetaldehyde + H+ + Nicotinamide adenine dinucleotide - reduced  (cytosol)
   Genes: k141_115_33 or k141_156_40 or k141_157_79 or k141_178_25 or k141_19_30
   Rhea 25290, 25291; KEGG R00754; MetaNetX MNXR95725

Subsystem: Pyruvate metabolism